Inositol phosphate metabolism in Bifidobacterium thermophilum RBL67
Subsystem of KBase model GCF_000347695.1, a genome-scale metabolic model of Bifidobacterium thermophilum RBL67. It holds 3 reactions and 2 genes.
The model file names no subsystems; reactions are grouped by the subsystem or pathway that their identifiers have in BiGG, VMH, KEGG or MetaCyc, so a group may be only a fragment of its pathway.

- H2O + Inositol 1-phosphate → Phosphate + L-Inositol in the cytosol. 1D-myo-Inositol 1-phosphate phosphohydrolase (EC 3.1.3.25), encoded by D805_RS05265.
- Inositol 1-phosphate ⇌ D-glucose-6-phosphate in the cytosol. myo-Inositol-1-phosphate synthase, encoded by D805_RS07640.
- H2O + Inositol 4-phosphate → Phosphate + L-Inositol in the cytosol. 1D-myo-Inositol 4-phosphate phosphohydrolase (EC 3.1.3.25), encoded by D805_RS05265.